One subsystem of bin22.mdl (vicru93/Community-scale-metabolic-modelling-in-AD), a genome-scale metabolic model of an organism or community that the file does not name: 16 reactions and 44 genes.
The model file names no subsystems; reactions are grouped by the subsystem or pathway that their identifiers have in BiGG, VMH, KEGG or MetaCyc, so a group may be only a fragment of its pathway.

reaction | equation | compartment | EC | gene rule | PMID
ATP:oxaloacetate carboxy-lyase (transphosphorylating;phosphoenolpyruvate-forming) | ATP + Oxaloacetate => ADP + CO2 + Phosphoenolpyruvate | cytosol | 4.1.1.49 | bin22.fa_assembly.RAST.CDS.861_mRNA and bin22.fa_assembly.RAST.CDS.861 | -
ATP:pyruvate 2-O-phosphotransferase | ADP + Phosphoenolpyruvate + H+ => ATP + Pyruvate | cytosol | 2.7.1.40 | bin22.fa_assembly.RAST.CDS.232 and bin22.fa_assembly.RAST.CDS.1835 and bin22.fa_assembly.RAST.CDS.1835_mRNA and bin22.fa_assembly.RAST.CDS.232_mRNA | -
pyruvate:ferredoxin 2-oxidoreductase (CoA-acetylating) | CoA + Pyruvate + 2 Oxidizedferredoxin => CO2 + Acetyl-CoA + H+ + 2 Reducedferredoxin | cytosol | 1.2.7.-, 1.2.7.1 | (bin22.fa_assembly.RAST.CDS.933_mRNA and bin22.fa_assembly.RAST.CDS.932 and bin22.fa_assembly.RAST.CDS.481 and bin22.fa_assembly.RAST.CDS.932_mRNA and bin22.fa_assembly.RAST.CDS.933 and bin22.fa_assembly.RAST.CDS.481_mRNA) or bin22.fa_assembly.RAST.CDS.1696 or (bin22.fa_assembly.RAST.CDS.1695 and bin22.fa_assembly.RAST.CDS.381 and bin22.fa_assembly.RAST.CDS.1386) or (bin22.fa_assembly.RAST.CDS.382 and bin22.fa_assembly.RAST.CDS.1694) | -
pyruvate:thiamin diphosphate acetaldehydetransferase (decarboxylating) | Pyruvate + TPP + H+ => 2-Hydroxyethyl-ThPP + CO2 | cytosol | 2.2.1.6, 4.1.1.1, 1.2.4.1 | - | -
2-phospho-D-glycerate hydro-lyase (phosphoenolpyruvate-forming) | 2-Phospho-D-glycerate <=> H2O + Phosphoenolpyruvate | cytosol | 4.2.1.11 | bin22.fa_assembly.RAST.CDS.2095 and bin22.fa_assembly.RAST.CDS.2095_mRNA and bin22.fa_assembly.RAST.CDS.1241_mRNA and bin22.fa_assembly.RAST.CDS.1241 | -
glycogen synthase (ADPGlc) | ADPglucose + glycogen(n-1) <=> ADP + Glycogen | cytosol | 2.4.1.21 | bin22.fa_assembly.RAST.CDS.1756_mRNA and bin22.fa_assembly.RAST.CDS.1756 | -
2-Phospho-D-glycerate 2,3-phosphomutase | 2-Phospho-D-glycerate <=> 3-Phosphoglycerate | cytosol | 5.4.2.1, 5.4.2.11, 5.4.2.12 | (bin22.fa_assembly.RAST.CDS.298 and bin22.fa_assembly.RAST.CDS.298_mRNA) or bin22.fa_assembly.RAST.CDS.298 | -
ATP:3-phospho-D-glycerate 1-phosphotransferase | ATP + 3-Phosphoglycerate <=> ADP + 1,3-Bisphospho-D-glycerate | cytosol | 2.7.2.3 | bin22.fa_assembly.RAST.CDS.280 and bin22.fa_assembly.RAST.CDS.280_mRNA | -
D-Glyceraldehyde-3-phosphate:NAD+ oxidoreductase(phosphorylating) | NADH + H+ + 1,3-Bisphospho-D-glycerate => NAD + Phosphate + Glyceraldehyde3-phosphate | cytosol | 1.2.1.59, 1.2.1.12 | - | -
D-glyceraldehyde-3-phosphate aldose-ketose-isomerase | Glyceraldehyde3-phosphate <=> Glycerone-phosphate | cytosol | 5.3.1.1 | bin22.fa_assembly.RAST.CDS.279 and bin22.fa_assembly.RAST.CDS.279_mRNA | -
Ethanol:NAD+ oxidoreductase | NAD + Ethanol <=> NADH + H+ + Acetaldehyde | cytosol | 1.1.1.1, 1.1.1.71 | bin22.fa_assembly.RAST.CDS.188_mRNA and bin22.fa_assembly.RAST.CDS.229_mRNA and bin22.fa_assembly.RAST.CDS.229 and bin22.fa_assembly.RAST.CDS.188 | -
alpha-D-Glucose 1-phosphate 1,6-phosphomutase | Glucose-1-phosphate <=> D-glucose-6-phosphate | cytosol | 5.4.2.2, 5.4.2.5 | bin22.fa_assembly.RAST.CDS.1664_mRNA and bin22.fa_assembly.RAST.CDS.1392 and bin22.fa_assembly.RAST.CDS.1392_mRNA and bin22.fa_assembly.RAST.CDS.1664 | -
D-glucose-6-phosphate aldose-ketose-isomerase | D-glucose-6-phosphate <=> D-fructose-6-phosphate | cytosol | 5.3.1.9 | bin22.fa_assembly.RAST.CDS.1506 and bin22.fa_assembly.RAST.CDS.1506_mRNA | -
Dihydrolipoamide:NAD+ oxidoreductase | NAD + Dihydrolipoamide <=> NADH + H+ + Lipoamide | cytosol | 1.8.1.4 | bin22.fa_assembly.RAST.CDS.1827 and bin22.fa_assembly.RAST.CDS.1827_mRNA | -
D-glucose 1-epimerase | D-Glucose <=> beta-D-Glucose | cytosol | 5.1.3.3 | bin22.fa_assembly.RAST.CDS.1016 and bin22.fa_assembly.RAST.CDS.1016_mRNA | -
phosphoglucose mutase | Glucose-1-phosphate <=> 6-O-phosphonato-alpha-D-glucopyranose | cytosol | 5.4.2.2 | bin22.fa_assembly.RAST.CDS.1664_mRNA and bin22.fa_assembly.RAST.CDS.1392 and bin22.fa_assembly.RAST.CDS.1392_mRNA and bin22.fa_assembly.RAST.CDS.1664 | -

Subsystem: Glycolysis / Gluconeogenesis